AGORA2 Escherichia coli KTE13: Vitamin B2 metabolism
Organism: Escherichia coli KTE13
14 reactions and 17 genes.

1. 3,4-Dihydroxy-2-butanone-4-phosphate synthase (DB4PS), EC 4.1.99.12
   D-ribulose 5-phosphate(2-) => 3,4-dihydroxy-2-butanone 4-phosphate + Formate + H+  (cytosol)
   Genes: 1169318.3.3183_6.peg

2. riboflavin synthase (RBFSa), EC 2.5.1.9
   4-(1-D-Ribitylamino)-5-aminouracil + 3,4-dihydroxy-2-butanone 4-phosphate => 6,7-Dimethyl-8-(1-D-ribityl)lumazine + 2 H2O + phosphate  (cytosol)
   Genes: 1169318.3.326_8.peg

3. riboflavin synthase (RBFSb), EC 2.5.1.9
   2 6,7-Dimethyl-8-(1-D-ribityl)lumazine => 4-(1-D-Ribitylamino)-5-aminouracil + Riboflavin  (cytosol)
   Genes: 1169318.3.1703_10.peg

4. Riboflavin Kinase (RBFK), EC 2.7.1.26
   ATP + Riboflavin => ADP + FMN + H+  (cytosol)
   Genes: 1169318.3.4647_19_17.peg

5. FMN Adenylyltransferase (FMNAT), EC 2.7.7.2
   ATP + FMN + H+ => FAD + Diphosphate  (cytosol)
   Genes: 1169318.3.4647_19_17.peg

6. FMN reductase (FMNRx), EC 1.5.1.29
   FMN + H+ + NADH => Reduced FMN + NAD+  (cytosol)
   Genes: WP_001028095.1 or WAY_RS18490

7. diaminohydroxyphosphoribosylaminopryrimidine deaminase (25drapp) (DHPPDA2), EC 3.5.4.26
   2,5-Diamino-6-(ribosylamino)-4-(3H)-pyrimidinone 5-phosphate + H2O + H+ => 5-Amino-6-(5-phosphoribosylamino)uracil + Ammonium  (cytosol)
   Genes: 1169318.3.325_2_5.peg

8. 5-amino-6-(5-phosphoribosylamino)uracil reductase (APRAUR), EC 1.1.1.193
   5-Amino-6-(5-phosphoribosylamino)uracil + H+ + NADPH => 5-Amino-6-(5-phosphoribitylamino)uracil + NADP+  (cytosol)
   Genes: 1169318.3.325_2_5.peg

9. pyrimidine phosphatase (PMDPHT), EC 3.1.3.-
   5-Amino-6-(5-phosphoribitylamino)uracil + H2O => 4-(1-D-Ribitylamino)-5-aminouracil + phosphate  (cytosol)

10. Ferroxidase (FERO), EC 1.16.3.1
   4 Fe2+ + 4 H+ + O2 => 4 Fe3+ + 2 H2O  (cytosol)
   Genes: WAY_RS19125

11. GTP cyclohydrolase II (GTPCII), EC 3.5.4.25
   GTP + 3 H2O => 2,5-Diamino-6-hydroxy-4-(5-phosphoribosylamino)-pyrimidine + Formate + 2 H+ + Diphosphate  (cytosol)
   Genes: 1169318.3.1356.peg

12. diaminohydroxyphosphoribosylaminopyrimidine deaminase (DHPPDA), EC 3.5.4.26
   2,5-Diamino-6-hydroxy-4-(5-phosphoribosylamino)-pyrimidine + H2O + H+ => 5-Amino-6-(5-phosphoribosylamino)uracil + Ammonium  (cytosol)
   Genes: (WAY_RS21360 and WAY_RS21360) or (WP_001295158.1 or WAY_RS08880)

13. GTP diphosphokinase (GTPDPK), EC 2.7.6.5
   ATP + GTP => AMP + Guanosine 3-diphosphate 5-triphosphate + H+  (cytosol)
   Genes: WAY_RS09380 or WAY_RS05155 or WP_000226815.1

14. 5-Nucleotidase (dTMP) (NTD5_a), EC 3.1.3.35, 3.1.3.5, 3.1.3.89
   H2O + NMN => phosphate + N-Ribosylnicotinamide  (cytosol)
   Genes: WAY_RS21020 or WAY_RS02845